Ubiquinone and other terpenoid-quinone biosynthesis in Streptococcus agalactiae 2603V/R
Subsystem of KBase model GCF_000007265.1, a genome-scale metabolic model of Streptococcus agalactiae 2603V/R. It holds 12 reactions and 2 genes.
The model file names no subsystems; reactions are grouped by the subsystem or pathway that their identifiers have in BiGG, VMH, KEGG or MetaCyc, so a group may be only a fragment of its pathway.

1. L-Tyrosine:2-oxoglutarate aminotransferase (rxn00527_c0), EC 2.6.1.1, 2.6.1.5, 2.6.1.57
   2-Oxoglutarate + L-Tyrosine ⇌ L-Glutamate + p-hydroxyphenylpyruvate  (cytosol)
   Genes: SAG0525 or SAG0019

2. Chorismate hydroxymutase (rxn01258_c0), EC 5.4.4.2, 5.4.99.6
   Chorismate → Isochorismate  (cytosol)

3. S-adenosyl-L-methionine:3-(all-trans-octaprenyl)benzene-1,2-diol 2-O-methyltransferase (rxn03395_c0), EC 2.1.1.222
   S-Adenosyl-L-methionine + 2-Octaprenyl-6-hydroxyphenol → S-Adenosyl-homocysteine + H+ + 2-Octaprenyl-6-methoxyphenol  (cytosol)

4. rxn03397_c0, EC 2.1.1.201
   S-Adenosyl-L-methionine + 2-Octaprenyl-6-methoxy-1,4-benzoquinone → S-Adenosyl-homocysteine + H+ + 2-Octaprenyl-3-methyl-6-methoxy-1,4-benzoquinone  (cytosol)

5. 2-Octaprenyl-3-methyl-6-methoxy-1,4-benzoquinone ,NADPH2:oxygen oxidoreductase (rxn04139_c0), EC 1.14.13.-
   NADPH + O2 + H+ + 2-Octaprenyl-3-methyl-6-methoxy-1,4-benzoquinone → H2O + NADP + 2-Octaprenyl-3-methyl-5-hydroxy-6-methoxy-1,4-benzoquinone  (cytosol)

6. 3-demethylubiquinone-9 3-o-methyltransferase (rxn11946_c0), EC 2.1.1.64
   S-Adenosyl-L-methionine + 2-Octaprenyl-3-methyl-5-hydroxy-6-methoxy-1,4-benzoquinone → S-Adenosyl-homocysteine + H+ + Ubiquinone-8  (cytosol)

7. (1R,6R)-6-hydroxy-2-succinylcyclohexa-2,4-diene-1-carboxylate hydrolyase (2-succinylbenzoate-forming) (rxn02832_c0), EC 4.2.1.113
   SHCHC → H2O + Succinylbenzoate  (cytosol)

8. O-Succinylbenzoate:CoA ligase (AMP-forming) (rxn02831_c0), EC 6.2.1.26
   ATP + CoA + Succinylbenzoate → PPi + AMP + H+ + Succinylbenzoyl-CoA  (cytosol)

9. O-Succinylbenzoyl-CoA 1,4-dihydroxy-2-naphthoate-lyase (rxn02898_c0), EC 4.1.3.36
   Succinylbenzoyl-CoA → CoA + 1-4-Dihydroxy-2-naphthoate  (cytosol)

10. chorismate pyruvate-lyase (4-hydroxybenzoate-forming) (rxn00966_c0), EC 4.1.3.40
   Chorismate → Pyruvate + 4-Hydroxybenzoate  (cytosol)

11. all-trans-octaprenyl-diphosphate:4-hydroxybenzoate 3-octaprenyltransferase (rxn03893_c0), EC 2.5.1.-, 2.5.1.39
   4-Hydroxybenzoate + Farnesylfarnesylgeraniol → PPi + H+ + 3-Octaprenyl-4-hydroxybenzoate  (cytosol)

12. 3-octaprenyl-4-hydroxybenzoate carboxy-lyase (rxn03393_c0), EC 4.1.1.-
   H+ + 3-Octaprenyl-4-hydroxybenzoate → CO2 + 2-Octaprenylphenol  (cytosol)